# Cardiolipin Biosynthesis CL(18:4(6Z,9Z,12Z,15Z)/16:1(9Z)/18:1(9Z)/22:6(4Z,7Z,10Z,13Z,16Z,19Z)) (SMP0659842)

Organism: Rattus norvegicus
Category: Metabolite Pathway / Metabolic

## Description
Cardiolipin (CL) is an important component of the inner mitochondrial membrane where it constitutes about 20% of the total lipid composition. It is essential for the optimal function of numerous enzymes that are involved in mitochondrial energy metabolism (Wikipedia). Cardiolipin biosynthesis occurs mainly in the mitochondria, but there also exists an alternative synthesis route for CDP-diacylglycerol that takes place in the endoplasmic reticulum. This second route may supplement this pathway. All membrane-localized enzymes are coloured dark green in the image. First, dihydroxyacetone phosphate (or glycerone phosphate) from glycolysis is used by the cytosolic enzyme glycerol-3-phosphate dehydrogenase [NAD(+)] to synthesize sn-glycerol 3-phosphate. Second, the mitochondrial outer membrane enzyme glycerol-3-phosphate acyltransferase esterifies an acyl-group to the sn-1 position of sn-glycerol 3-phosphate to form 1-acyl-sn-glycerol 3-phosphate (lysophosphatidic acid or LPA). Third, the enzyme 1-acyl-sn-glycerol-3-phosphate acyltransferase converts LPA into phosphatidic acid (PA or 1,2-diacyl-sn-glycerol 3-phosphate) by esterifying an acyl-group to the sn-2 position of the glycerol backbone. PA is then transferred to the inner mitochondrial membrane to continue cardiolipin synthesis. Fourth, magnesium-dependent phosphatidate cytidylyltransferase catalyzes the conversion of PA into CDP-diacylglycerol. Fifth, CDP-diacylglycerol--glycerol-3-phosphate 3-phosphatidyltransferase synthesizes phosphatidylglycerophosphate (PGP). Sixth, phosphatidylglycerophosphatase and protein-tyrosine phosphatase dephosphorylates PGP to form phosphatidylglycerol (PG). Last, cardiolipin synthase catalyzes the synthesis of cardiolipin by transferring a phosphatidyl group from a second CDP-diacylglycerol to PG. It requires a divalent metal cation cofactor.

## References
PMID 15057822, PMID 22673903, PMID 15489334, PMID 15632090